Pentose phosphate pathway in an organism or community that the file does not name
Subsystem of NT5038 (franciscozorrilla/melanie_screen_GEMs), a genome-scale metabolic model of an organism or community that the file does not name. It holds 6 reactions and 4 genes.
The model file names no subsystems; reactions are grouped by the subsystem or pathway that their identifiers have in BiGG, VMH, KEGG or MetaCyc, so a group may be only a fragment of its pathway.

reaction | equation | compartment | EC | gene rule | PMID
Glucose 6 phosphate isomerase | D-Glucose 6-phosphate <=> Beta D glucose 6 phosphate | cytosol | 5.3.1.9 | NZ_LR793266_1_139 | -
Ribose-5-phosphate isomerase | Alpha-D-Ribose 5-phosphate <=> D-Ribulose 5-phosphate | cytosol | 5.3.1.6 | NZ_LR793266_1_844 | -
Ribulose 5-phosphate 3-epimerase | D-Ribulose 5-phosphate <=> D-Xylulose 5-phosphate | cytosol | 5.1.3.1 | NZ_LR793266_1_1687 | -
Transketolase | Alpha-D-Ribose 5-phosphate + D-Xylulose 5-phosphate <=> Glyceraldehyde 3-phosphate + Sedoheptulose 7-phosphate | cytosol | 2.2.1.1 | NZ_LR793266_1_402 | -
Transaldolase | Glyceraldehyde 3-phosphate + Sedoheptulose 7-phosphate <=> D-Erythrose 4-phosphate + D-Fructose 6-phosphate | cytosol | 2.2.1.2 | - | -
Transketolase | D-Erythrose 4-phosphate + D-Xylulose 5-phosphate <=> D-Fructose 6-phosphate + Glyceraldehyde 3-phosphate | cytosol | 2.2.1.1 | NZ_LR793266_1_402 | -

Genes: NZ_LR793266_1_139, NZ_LR793266_1_1687, NZ_LR793266_1_844, NZ_LR793266_1_402